halo_metacyc_kegg (Halo-GEM): palmitoleate biosynthesis I (from (5Z)-dodec-5-enoate)
Organism: an organism that the file does not name
9 reactions and 5 genes.

1. 3-oxo-cis-Delta7-tetradecenoyl-[acp] synthase, EC 2.3.1.179, 2.3.1.41
   Cis-Delta5-dodecenoyl-ACPs + Malonyl-acyl-carrierprotein- + H+ => 3-oxo-cis-D7-tetradecenoyl-ACPs + Acyl carrier protein + CO2  (system)
   Genes: TD01GL000147

2. 3-oxo-cis-Delta7-tetradecenoyl-[acp] reductase, EC 1.1.1.100
   3-oxo-cis-D7-tetradecenoyl-ACPs + NADPH + H+ => 3-hydroxy-cis-D7-tetraecenoyl-ACPs + NADP+  (system)
   Genes: TD01GL002267

3. 3-hydroxy cis Delta7-tetradecenoyl-[acp] dehydratase, EC 4.2.1.59
   3-hydroxy-cis-D7-tetraecenoyl-ACPs => Trans-D2-cis-D7-tetradecenoyl-ACPs + H2O  (system)
   Genes: TD01GL000534

4. cis-Delta7-tetradecenoyl-[acp]:NAD+ oxidoreductase, EC 1.3.1.9
   NADH + H+ + Trans-D2-cis-D7-tetradecenoyl-ACPs => Cis-Delta7-tetradecenoyl-ACPs + NAD+  (system)
   Genes: TD01GL002067

5. 3-oxo-cis-Delta9-hexadecenoyl-[acp] synthase, EC 2.3.1.179, 2.3.1.41
   Cis-Delta7-tetradecenoyl-ACPs + Malonyl-acyl-carrierprotein- + H+ => 3-oxo-cis-D9-hexadecenoyl-ACPs + Acyl carrier protein + CO2  (system)
   Genes: TD01GL000147

6. 3-oxo-cis-Delta9-hexadecenoyl-[acp] reductase, EC 1.1.1.100
   3-oxo-cis-D9-hexadecenoyl-ACPs + NADPH + H+ => 3-hydroxy-cis-D9-hexaecenoyl-ACPs + NADP+  (system)
   Genes: TD01GL002267

7. 3-hydroxy cis Delta9-hexadecenoyl-[acp] dehydratase, EC 4.2.1.59
   3-hydroxy-cis-D9-hexaecenoyl-ACPs => O-[S-(2E,9Z-hexadecadienoylpantetheine)-4'-phosphoryl]-L-serine residue + H2O  (system)
   Genes: TD01GL000534

8. palmitoleoyl-[acp]:NAD+ oxidoreductase, EC 1.3.1.9
   NADH + H+ + O-[S-(2E,9Z-hexadecadienoylpantetheine)-4'-phosphoryl]-L-serine residue => NAD+ + O-(S-9Z-hexadecenoylpantetheine-4'-phosphoryl)-L-serine residue  (system)
   Genes: TD01GL002067

9. palmitoleoyl-[acp] thioesterase, EC 3.1.2.14
   O-(S-9Z-hexadecenoylpantetheine-4'-phosphoryl)-L-serine residue + H2O => Acyl carrier protein + palmitoleate + H+  (system)
   Genes: TD01GL002597

Genes: TD01GL000534, TD01GL002067, TD01GL000147, TD01GL002267, TD01GL002597